Organism: Bos taurus
Category: Metabolite Pathway / Metabolic
Propagated by homology from SMP0024163

Description:
A triglyceride (TG, triacylglycerol, TAG, or triacylglyceride) is an ester derived from glycerol and three fatty acids. Triglycerides are the main constituents of body fat in humans and other animals, as well as vegetable fat. They are also present in the blood to enable the bidirectional transference of adipose fat and blood glucose from the liver, and are a major component of human skin oils. (Wikipedia) De novo biosynthesis of triglycerides is also known as the phosphatidic acid pathway, and it is mainly associated with the liver and adipose tissue. All membrane-localized enzymes are coloured dark green in the image. First, dihydroxyacetone phosphate (or glycerone phosphate) from glycolysis is used by the cytosolic enzyme glycerol-3-phosphate dehydrogenase [NAD(+)] to synthesize sn-glycerol 3-phosphate. Second, the mitochondrial outer membrane enzyme glycerol-3-phosphate acyltransferase esterifies an acyl-group to the sn-1 position of sn-glycerol 3-phosphate to form 1-acyl-sn-glycerol 3-phosphate (lysophosphatidic acid or LPA). The next three steps are localized to the endoplasmic reticulum membrane. The enzyme 1-acyl-sn-glycerol-3-phosphate acyltransferase converts LPA into phosphatidic acid (1,2-diacyl-sn-glycerol 3-phosphate) by esterifying an acyl-group to the sn-2 position of the glycerol backbone. Next, magnesium-dependent phosphatidate phosphatase catalyzes the conversion of phosphatidic acid into diacylglycerol. Last, the enzyme diacylglycerol O-acyltransferase synthesizes triacylglycerol from diacylglycerol and a fatty acyl-CoA.

Reactions among these elements:
1. Dihydroxyacetone phosphate + NADH => Glycerol 3-phosphate + NAD; catalysed by Glycerol-3-phosphate dehydrogenase [NAD(+)], cytoplasmic (GPD1)
2. Linoleoyl-CoA + Glycerol 3-phosphate => Coenzyme A + LysoPA(18:2(9Z,12Z)/0:0); catalysed by Glycerol-3-phosphate acyltransferase (GNPAT), glycerol-3-phosphate acyltransferase
3. LysoPA(18:2(9Z,12Z)/0:0) + Stearoyl-CoA => Coenzyme A + PA(18:2(9Z,12Z)/18:0); catalysed by 1-Acyl-sn-glycerol-3-phosphate acyltransferase
4. PA(18:2(9Z,12Z)/18:0) + Water => DG(18:2(9Z,12Z)/18:0/0:0) + Phosphate; catalysed by Phosphatidate phosphatase
5. DG(18:2(9Z,12Z)/18:0/0:0) + Stearidonoyl-CoA => TG(18:2(9Z,12Z)/18:0/18:4(6Z,9Z,12Z,15Z)) + Coenzyme A; catalysed by Diacylglycerol O-acyltransferase

Proteins:
Glycerol-3-phosphate dehydrogenase [NAD(+)], cytoplasmic (GPD1, Q5EA88); Glycerol-3-phosphate dehydrogenase [NAD(+)], cytoplasmic (GPD1, Q2HJE6); Glycerol-3-phosphate acyltransferase; 1-acyl-sn-glycerol-3-phosphate acyltransferase

Genes in the diagram:
GPAM, AGPAT1, LPIN1, DGAT1

Metabolites:
Coenzyme A; DG(18:2(9Z,12Z)/18:0/0:0); Dihydroxyacetone phosphate; Glycerol 3-phosphate; Hydrogen Ion; Linoleoyl-CoA; LysoPA(18:2(9Z,12Z)/0:0); NAD; NADH; PA(18:2(9Z,12Z)/18:0); Phosphate; Stearidonoyl-CoA; Stearoyl-CoA; TG(18:2(9Z,12Z)/18:0/18:4(6Z,9Z,12Z,15Z)); Water

References:
PMID 16305752, PMID 16276094, PMID 11860120, PMID 19393038, PMID 11827942, PMID 12077321

Pathway: De Novo Triacylglycerol Biosynthesis TG(18:2(9Z,12Z)/18:0/18:4(6Z,9Z,12Z,15Z)) (SMP0156664)